Reactions with no subsystem in Staphylococcus aureus subsp. aureus N315 (part 1 of 4)
Subsystem of Staphylococcus_aureus_subsp._aureus_N315_SEED_model (yw595/SEED), a genome-scale metabolic model of Staphylococcus aureus subsp. aureus N315. It holds 634 reactions and 446 genes.

1. Lysophospholipase L2 (2-acylglycerophosphoglycerol, n-C18:1), EC 3.1.1.5
   H2O + 2-Acyl-sn-glycero-3-phosphoglycerol octadec-11-enoyl <-> H+ + Glycerophosphoglycerol + octadecenoate  (cytosol)
   Genes: (peg.1180) or (peg.1635)

2. Lysophospholipase L1 (2-acylglycerophosphoglycerol, n-C12:0) (periplasm), EC 3.1.1.5
   H2O + 1-Acyl-sn-glycero-3-phosphoglycerol dodecanoyl <-> H+ + ddca + Glycerophosphoglycerol  (cytosol)
   Genes: (peg.1180) or (peg.1635)

3. Lysophospholipase L1 (2-acylglycerophosphoethanolamine, n-C12:0) (periplasm), EC 3.1.1.5
   H2O + 1-Acyl-sn-glycero-3-phosphoethanolamine dodecanoyl <-> H+ + Glycerophosphoethanolamine + ddca  (cytosol)
   Genes: (peg.1180) or (peg.1635)

4. Lysophospholipase L2 (2-acylglycerophosphoethanolamine, n-C16:1), EC 3.1.1.5
   H2O + 2-Acyl-sn-glycero-3-phosphoethanolamine hexadec-9-enoyl <-> H+ + Glycerophosphoethanolamine + hexadecenoate  (cytosol)
   Genes: (peg.1180) or (peg.1635)

5. Lysophospholipase L1 (2-acylglycerophosphoethanolamine, n-C16:1) (periplasm), EC 3.1.1.5
   H2O + 1-Acyl-sn-glycero-3-phosphoethanolamine hexadec-9-enoyl <-> H+ + Glycerophosphoethanolamine + hexadecenoate  (cytosol)
   Genes: (peg.1180) or (peg.1635)

6. Lysophospholipase L1 (2-acylglycerophosphoethanolamine, n-C18:1) (periplasm), EC 3.1.1.5
   H2O + L-2-Lysophosphatidylethanolamine <-> H+ + Glycerophosphoethanolamine + octadecenoate  (cytosol)
   Genes: (peg.1180) or (peg.1635)

7. Lysophospholipase L2 (2-acylglycerophosphoethanolamine, n-C18:1), EC 3.1.1.5
   H2O + 2-Acyl-sn-glycero-3-phosphoethanolamine octadec-11-enoyl <-> H+ + Glycerophosphoethanolamine + octadecenoate  (cytosol)
   Genes: (peg.1180) or (peg.1635)

8. Lysophospholipase L1 (2-acylglycerophosphoethanolamine, n-C14:1) (periplasm), EC 3.1.1.5
   H2O + 1-Acyl-sn-glycero-3-phosphoethanolamine tetradec-7-enoyl <-> H+ + Glycerophosphoethanolamine + tetradecenoate  (cytosol)
   Genes: (peg.1180) or (peg.1635)

9. Lysophospholipase L2 (2-acylglycerophosphoethanolamine, n-C14:1), EC 3.1.1.5
   H2O + 2-Acyl-sn-glycero-3-phosphoethanolamine tetradec-7-enoyl <-> H+ + Glycerophosphoethanolamine + tetradecenoate  (cytosol)
   Genes: (peg.1180) or (peg.1635)

10. Lysophospholipase L1 (2-acylglycerophosphoethanolamine, n-C16:0) (periplasm), EC 3.1.1.5
   H2O + 1-Acyl-sn-glycero-3-phosphoethanolamine hexadecanoyl <-> H+ + Palmitate + Glycerophosphoethanolamine  (cytosol)
   Genes: (peg.1180) or (peg.1635)

11. Lysophospholipase L1 (2-acylglycerophosphoglycerol, n-C16:0) (periplasm), EC 3.1.1.5
   H2O + 1-Acyl-sn-glycero-3-phosphoglycerol hexadecanoyl <-> H+ + Palmitate + Glycerophosphoglycerol  (cytosol)
   Genes: (peg.1180) or (peg.1635)

12. Lysophospholipase L2 (2-acylglycerophosphotidate, n-C16:0), EC 3.1.1.5
   H2O + 2-hexadecanoyl-sn-glycerol 3-phosphate <-> H+ + Glycerol-3-phosphate + Palmitate  (cytosol)
   Genes: (peg.1180) or (peg.1635)

13. Lysophospholipase L1 (2-acylglycerophosphotidate, n-C16:1) (periplasm), EC 3.1.1.5
   H2O + 1-hexadec-9-enoyl-sn-glycerol 3-phosphate <-> H+ + Glycerol-3-phosphate + hexadecenoate  (cytosol)
   Genes: (peg.1180) or (peg.1635)

14. Lysophospholipase L2 (2-acylglycerophosphotidate, n-C18:1), EC 3.1.1.5
   H2O + 2-octadec-11-enoyl-sn-glycerol 3-phosphate <-> H+ + Glycerol-3-phosphate + octadecenoate  (cytosol)
   Genes: (peg.1180) or (peg.1635)

15. Phosphatidylglycerol synthase (n-C18:0), EC 2.7.8.5
   Glycerol-3-phosphate + CDP-1,2-dioctadecanoylglycerol <-> CMP + Phosphatidylglycerophosphate dioctadecanoyl  (cytosol)
   Genes: peg.1161

16. glycerol-3-phosphate acyltransferase (C14:0), EC 2.3.1.15
   Glycerol-3-phosphate + Myristoyl-ACP -> ACP + 1-tetradecanoyl-sn-glycerol 3-phosphate  (cytosol)
   Genes: peg.1107 and peg.1228

17. 2-methylpropionyl-CoA:[acyl-carrier-protein] transferase, EC 2.3.1.0
   Isobutyryl-CoA + ACP <-> CoA + isobutyryl-ACP  (cytosol)
   Genes: peg.1108

18. 2-methylpropionyl-ACP:malonyl-[acyl-carrier-protein] C-acyltransferase (decarboxylating), EC 2.3.1.0
   H+ + Malonyl-acyl-carrierprotein- + isobutyryl-ACP -> CO2 + ACP + 4-methyl-3-oxo-pentanoyl-ACP  (cytosol)
   Genes: peg.866 and peg.867

19. 3-methylbutanoyl-CoA:[acyl-carrier-protein] transferase, EC 2.3.1.0
   Isovaleryl-CoA + ACP <-> CoA + isovaleryl-ACP  (cytosol)
   Genes: peg.1108

20. 3-methylbutanoyl-ACP:malonyl-[acyl-carrier-protein] C-acyltransferase (decarboxylating), EC 2.3.1.0
   H+ + Malonyl-acyl-carrierprotein- + isovaleryl-ACP -> CO2 + ACP + 5-methyl-3-oxo-hexanoyl-ACP  (cytosol)
   Genes: peg.866 and peg.867

21. 14-methyl-pentadecanoyl-ACP:[acyl-carrier-protein] transferase, EC 2.3.1.0
   CoA + 14-methyl-pentadecanoyl-ACP <-> fa6coa + ACP  (cytosol)
   Genes: peg.1108

22. isohexadecanoyl-1-acylglycerol-3-phosphate O-acyltransferase, EC 2.3.1.51
   fa6coa + 1-isohexadecanoyl-sn-glycerol 3-phosphate -> CoA + 1,2-diisohexadecanoyl-sn-glycerol 3-phosphate  (cytosol)
   Genes: peg.1599

23. isohexadecanoyl-phosphatidate cytidylyltransferase, EC 2.7.7.41
   CTP + 1,2-diisohexadecanoyl-sn-glycerol 3-phosphate <-> PPi + CDP-1,2-diisohexadecanoylglycerol  (cytosol)
   Genes: peg.1139

24. isohexadecanoyl-CDPdiacylglycerol:sn-glycerol-3-phosphate 3-phosphatidyltransferase, EC 2.7.8.5
   Glycerol-3-phosphate + CDP-1,2-diisohexadecanoylglycerol <-> CMP + Diisohexadecanoylphosphatidylglycerophosphate  (cytosol)
   Genes: peg.1161

25. isohexadecanoyl-Diacylglycerol kinase, EC 2.7.1.107
   ATP + 1,2-Diisohexadecanoyl-sn-glycerol <-> ADP + 1,2-diisohexadecanoyl-sn-glycerol 3-phosphate  (cytosol)
   Genes: peg.1444

26. isohexadecanoyl-glycerol-3-phosphate O-acyltransferase, EC 2.3.1.15
   Glycerol-3-phosphate + fa6coa -> CoA + 1-isohexadecanoyl-sn-glycerol 3-phosphate  (cytosol)
   Genes: peg.1107 and peg.1228

27. 12-methyl-tridecanoyl-ACP:[acyl-carrier-protein] transferase, EC 2.3.1.0
   CoA + 12-methyl-tridecanoyl-ACP <-> fa1coa + ACP  (cytosol)
   Genes: peg.1108

28. isotetradecanoyl-glycerol-3-phosphate O-acyltransferase, EC 2.3.1.15
   Glycerol-3-phosphate + fa1coa -> CoA + 1-isotetradecanoyl-sn-glycerol 3-phosphate  (cytosol)
   Genes: peg.1107 and peg.1228

29. isotetradecanoyl-1-acylglycerol-3-phosphate O-acyltransferase, EC 2.3.1.51
   fa1coa + 1-isotetradecanoyl-sn-glycerol 3-phosphate -> CoA + 1,2-diisotetradecanoyl-sn-glycerol 3-phosphate  (cytosol)
   Genes: peg.1599

30. isotetradecanoyl-Diacylglycerol kinase, EC 2.7.1.107
   ATP + 1,2-Diisotetradecanoyl-sn-glycerol <-> ADP + 1,2-diisotetradecanoyl-sn-glycerol 3-phosphate  (cytosol)
   Genes: peg.1444

31. isotetradecanoyl-phosphatidate cytidylyltransferase, EC 2.7.7.41
   CTP + 1,2-diisotetradecanoyl-sn-glycerol 3-phosphate <-> PPi + CDP-1,2-diisotetradecanoylglycerol  (cytosol)
   Genes: peg.1139

32. isotetradecanoyl-CDPdiacylglycerol:sn-glycerol-3-phosphate 3-phosphatidyltransferase, EC 2.7.8.5
   Glycerol-3-phosphate + CDP-1,2-diisotetradecanoylglycerol <-> CMP + Diisotetradecanoylphosphatidylglycerophosphate  (cytosol)
   Genes: peg.1161

33. hexadecanoyl-ACP:[acyl-carrier-protein] transferase, EC 2.3.1.2
   CoA + hexadecanoyl-acp <-> Palmitoyl-CoA + ACP  (cytosol)
   Genes: peg.1108

34. palmitoyl-glycerol-3-phosphate O-acyltransferase, EC 2.3.1.15
   Glycerol-3-phosphate + Palmitoyl-CoA -> CoA + 1-hexadecanoyl-sn-glycerol 3-phosphate  (cytosol)
   Genes: peg.1107 and peg.1228

35. Lysophospholipase L1 (2-acylglycerophosphotidate, n-C16:0) (periplasm), EC 3.1.1.5
   H2O + 1-hexadecanoyl-sn-glycerol 3-phosphate <-> H+ + Glycerol-3-phosphate + Palmitate  (cytosol)
   Genes: (peg.1180) or (peg.1635)

36. Lysophospholipase L2 (2-acylglycerophosphotidate, n-C14:0), EC 3.1.1.5
   H2O + 2-tetradecanoyl-sn-glycerol 3-phosphate <-> H+ + Glycerol-3-phosphate + Myristic acid  (cytosol)
   Genes: (peg.1180) or (peg.1635)

37. isoheptadecanoyl-CDPdiacylglycerol:sn-glycerol-3-phosphate 3-phosphatidyltransferase, EC 2.7.8.5
   Glycerol-3-phosphate + CDP-1,2-diisoheptadecanoylglycerol <-> CMP + Diisoheptadecanoylphosphatidylglycerophosphate  (cytosol)
   Genes: peg.1161

38. isoheptadecanoyl-Phosphatidylglycerophosphate phosphohydrolase, EC 3.1.3.27
   H2O + Diisoheptadecanoylphosphatidylglycerophosphate -> Phosphate + H+ + Diisoheptadecanoylphosphatidylglycerol  (cytosol)
   Genes: INITIALGAPFILLING

39. isoheptadecanoyl-cardiolipin synthase
   2 Diisoheptadecanoylphosphatidylglycerol <-> Glycerol + Isoheptadecanoylcardiolipin (B. subtilis)  (cytosol)
   Genes: (peg.1194) or (peg.1958)

40. isohexadecanoyl-cardiolipin synthase
   2 Diisohexadecanoylphosphatidylglycerol <-> Glycerol + Isohexadecanoylcardiolipin (B. subtilis)  (cytosol)
   Genes: (peg.1194) or (peg.1958)

41. isopentadecanoyl-cardiolipin synthase
   2 Diisopentadecanoylphosphatidylglycerol <-> Glycerol + Isopentadecanoylcardiolipin (B. subtilis)  (cytosol)
   Genes: (peg.1194) or (peg.1958)

42. isotetradecanoyl-cardiolipin synthase
   2 Diisotetradecanoylphosphatidylglycerol <-> Glycerol + Isotetradecanoylcardiolipin (B. subtilis)  (cytosol)
   Genes: (peg.1194) or (peg.1958)

43. palmitoyl-cardiolipin synthase
   2 Phosphatidylglycerol dihexadecanoyl <-> Glycerol + Palmitoylcardiolipin (B. subtilis)  (cytosol)
   Genes: (peg.1194) or (peg.1958)

44. Glycerophosphodiester phosphodiesterase (Glycerophosphoglycerol), EC 3.1.4.46
   H2O + Glycerophosphoglycerol <-> Glycerol-3-phosphate + Glycerol  (cytosol)
   Genes: (peg.1000) or (peg.1593) or (peg.225) or (peg.38) or (peg.842)

45. isopentadecanoyl-glycerol-3-phosphate O-acyltransferase, EC 2.3.1.15
   Glycerol-3-phosphate + fa3coa -> CoA + 1-isopentadecanoyl-sn-glycerol 3-phosphate  (cytosol)
   Genes: peg.1107 and peg.1228

46. isopentadecanoyl-1-acylglycerol-3-phosphate O-acyltransferase, EC 2.3.1.51
   fa3coa + 1-isopentadecanoyl-sn-glycerol 3-phosphate -> CoA + 1,2-diisopentadecanoyl-sn-glycerol 3-phosphate  (cytosol)
   Genes: peg.1599

47. isopentadecanoyl-phosphatidate cytidylyltransferase, EC 2.7.7.41
   CTP + 1,2-diisopentadecanoyl-sn-glycerol 3-phosphate <-> PPi + CDP-1,2-diisopentadecanoylglycerol  (cytosol)
   Genes: peg.1139

48. isopentadecanoyl-CDPdiacylglycerol:sn-glycerol-3-phosphate 3-phosphatidyltransferase, EC 2.7.8.5
   Glycerol-3-phosphate + CDP-1,2-diisopentadecanoylglycerol <-> CMP + Diisopentadecanoylphosphatidylglycerophosphate  (cytosol)
   Genes: peg.1161

49. isopentadecanoyl-Diacylglycerol kinase, EC 2.7.1.107
   ATP + 1,2-Diisopentadecanoyl-sn-glycerol <-> ADP + 1,2-diisopentadecanoyl-sn-glycerol 3-phosphate  (cytosol)
   Genes: peg.1444

50. glycerol-3-phosphate dehydrogenase (ubiquinone-8), EC 1.1.5.3, 1.1.99.5
   Glycerol-3-phosphate + Ubiquinone-8 -> Glycerone-phosphate + Ubiquinol-8  (cytosol)
   Genes: peg.1179

51. D-Fructose 1-phosphate D-glyceraldehyde-3-phosphate-lyase, EC 4.1.2.13
   D-fructose-1-phosphate <-> Glycerone-phosphate + D-Glyceraldehyde  (cytosol)
   Genes: peg.1994

52. Glycerone phosphate phosphohydrolase (alkaline optimum), EC 3.1.3.1
   H2O + Glycerone-phosphate -> Phosphate + H+ + Glycerone  (cytosol)
   Genes: peg.2507

53. quinolinate synthase, EC 2.5.1.72
   Glycerone-phosphate + Iminoaspartate -> 2 H2O + Phosphate + H+ + Quinolinate  (cytosol)
   Genes: GAPFILLING

54. Nicotinate-nucleotide:pyrophosphate phosphoribosyltransferase, EC 2.4.2.19
   2 H+ + PRPP + Quinolinate -> CO2 + PPi + Nicotinate ribonucleotide  (cytosol)
   Genes: GAPFILLING

55. Nicotinate D-ribonucleotide phosphohydrolase, EC 3.1.3.5
   H2O + Nicotinate ribonucleotide -> Phosphate + H+ + Nicotinate D-ribonucleoside  (cytosol)
   Genes: (peg.23) or (peg.806)

56. Nicotinate D-ribonucleoside:orthophosphate ribosyltransferase, EC 2.4.2.1
   Phosphate + Nicotinate D-ribonucleoside <-> Niacin + Ribose 1-phosphate  (cytosol)
   Genes: (peg.134) or (peg.2007)

57. Uridine:orthophosphate ribosyltransferase, EC 2.4.2.3
   Phosphate + H+ + Uridine <-> Uracil + Ribose 1-phosphate  (cytosol)
   Genes: peg.2005

58. Uracil ion-coupled transport, EC 2.A.40.-.-
   H+ [extracellular] + Uracil [extracellular] <-> H+ [cytosol] + Uracil [cytosol]
   Genes: peg.1077

59. N-Ribosylnicotinamide:orthophosphate ribosyltransferase, EC 2.4.2.1
   Phosphate + N-Ribosylnicotinamide <-> Nicotinamide + Ribose 1-phosphate  (cytosol)
   Genes: (peg.134) or (peg.2007)

60. Phosphatidylglycerol synthase (n-C12:0), EC 2.7.8.5
   Glycerol-3-phosphate + CDP-1,2-didodecanoylglycerol <-> CMP + Phosphatidylglycerophosphate didodecanoyl  (cytosol)
   Genes: peg.1161

61. anteisoheptadecanoyl-glycerol-3-phosphate O-acyltransferase, EC 2.3.1.15
   Glycerol-3-phosphate + fa12coa -> CoA + 1-anteisoheptadecanoyl-sn-glycerol 3-phosphate  (cytosol)
   Genes: peg.1107 and peg.1228

62. anteisoheptadecanoyl-1-acylglycerol-3-phosphate O-acyltransferase, EC 2.3.1.51
   fa12coa + 1-anteisoheptadecanoyl-sn-glycerol 3-phosphate -> CoA + 1,2-dianteisoheptadecanoyl-sn-glycerol 3-phosphate  (cytosol)
   Genes: peg.1599

63. anteisoheptadecanoyl-phosphatidate cytidylyltransferase, EC 2.7.7.41
   CTP + 1,2-dianteisoheptadecanoyl-sn-glycerol 3-phosphate <-> PPi + CDP-1,2-dianteisoheptadecanoylglycerol  (cytosol)
   Genes: peg.1139

64. anteisoheptadecanoyl-CDPdiacylglycerol:sn-glycerol-3-phosphate 3-phosphatidyltransferase, EC 2.7.8.5
   Glycerol-3-phosphate + CDP-1,2-dianteisoheptadecanoylglycerol <-> CMP + Dianteisoheptadecanoylphosphatidylglycerophosphate  (cytosol)
   Genes: peg.1161

65. anteisoheptadecanoyl-Phosphatidylglycerophosphate phosphohydrolase, EC 3.1.3.27
   H2O + Dianteisoheptadecanoylphosphatidylglycerophosphate -> Phosphate + H+ + Dianteisoheptadecanoylphosphatidylglycerol  (cytosol)
   Genes: INITIALGAPFILLING

66. anteisoheptadecanoyl-cardiolipin synthase
   2 Dianteisoheptadecanoylphosphatidylglycerol <-> Glycerol + Anteisoheptadecanoylcardiolipin (B. subtilis)  (cytosol)
   Genes: (peg.1194) or (peg.1958)

67. anteisopentadecanoyl-cardiolipin synthase
   2 Dianteisopentadecanoylphosphatidylglycerol <-> Glycerol + Anteisopentadecanoylcardiolipin (B. subtilis)  (cytosol)
   Genes: (peg.1194) or (peg.1958)

68. stearoyl-cardiolipin synthase
   2 Phosphatidylglycerol dioctadecanoyl <-> Glycerol + Stearoylcardiolipin (B. subtilis)  (cytosol)
   Genes: (peg.1194) or (peg.1958)

69. glycerol transport in/out via diffusion reversible
   Glycerol [cytosol] <-> Glycerol [extracellular]
   Genes: peg.1177

70. myristoyl-cardiolipin synthase
   2 Phosphatidylglycerol ditetradecanoyl <-> Glycerol + Myristoylcardiolipin (B. subtilis)  (cytosol)
   Genes: (peg.1194) or (peg.1958)

71. Biomass
   40 H2O + 40 ATP + 3.5966e-06 NAD + 3.21316e-06 NADP + 3.11643e-06 CoA + 1.35281e-05 PPi + 3.04081e-06 FAD + 9.67867e-06 Pyridoxal phosphate + 5.9673e-06 S-Adenosyl-L-methionine + 6.88137e-06 AMP + 3.87777e-06 Heme + 4.329e-05 Mn2+ + 5.39898e-06 GDP + 3.663e-05 Zn2+ + 4.57875e-06 GTP + 7.78089e-06 GSH + 7.39426e-06 CMP + 2.48016e-05 Sulfate + 4.96032e-06 CTP + 5.62873e-06 TPP + 3.77929e-05 Cu2+ + 5.95238e-05 Ca2+ + 5.37461e-06 Tetrahydrofolate + 5.93754e-06 CDP + 6.80272e-05 Cl- + 2.6455e-05 Putrescine + 6.57722e-06 GMP + 4.03551e-05 Co2+ + 5.0551e-06 10-Formyltetrahydrofolate + 6.10501e-05 K+ + 6.33232e-06 Riboflavin + 9.92063e-05 Mg_Mg + 1.60875e-05 Spermidine + 5.20996e-06 5-Methyltetrahydrofolate + 2.62219e-06 Siroheme + 1.42401e-05 Bactoprenyl diphosphate + 4.2517e-05 Fe2+ + 4.2517e-05 fe3 + 9.86497e-07 tcam + 0.025 DNA + 0.05 mRNA + 0.5 Protein + 6.66933e-06 ACP + 3.39167e-06 2-Demethylmenaquinone 8 + 3.32535e-06 Menaquinone 8 + 6.6387e-06 Peptidoglycan polymer (n subunits) + 1.57353e-06 glycerol teichoic acid (n=45), linked, unsubstituted + 1.13852e-06 glycerol teichoic acid (n=45), linked, D-ala substituted + 8.40653e-07 glycerol teichoic acid (n=45), linked, glucose substituted + 2.84803e-06 Stearoyllipoteichoic acid (n=24), linked, unsubstituted + 2.8654e-06 Isoheptadecanoyllipoteichoic acid (n=24), linked, unsubstituted + 2.8654e-06 Anteisoheptadecanoyllipoteichoic acid (n=24), linked, unsubstituted + 1.54653e-06 Stearoyllipoteichoic acid (n=24), linked, glucose substituted + 1.55164e-06 Isoheptadecanoyllipoteichoic acid (n=24), linked, glucose substituted + 1.55164e-06 Anteisoheptadecanoyllipoteichoic acid (n=24), linked, glucose substituted + 1.38621e-06 Stearoyllipoteichoic acid (n=24), linked, N-acetyl-D-glucosamine + 1.39031e-06 Isoheptadecanoyllipoteichoic acid (n=24), linked, N-acetyl-D-glucosamine + 1.39031e-06 Anteisoheptadecanoyllipoteichoic acid (n=24), linked, N-acetyl-D-glucosamine + 2.08063e-06 Stearoyllipoteichoic acid (n=24), linked, D-alanine substituted + 2.08988e-06 Isoheptadecanoyllipoteichoic acid (n=24), linked, D-alanine substituted + 2.08988e-06 Anteisoheptadecanoyllipoteichoic acid (n=24), linked, D-alanine substituted + 1.70999e-05 Stearoylcardiolipin (B. subtilis) + 1.77809e-05 Isoheptadecanoylcardiolipin (B. subtilis) + 1.77809e-05 Anteisoheptadecanoylcardiolipin (B. subtilis) -> 40 ADP + 40 Phosphate + 40 H+ + Biomass + 6.66933e-06 apo-ACP + 1.01914e-05 Peptidoglycan polymer (n-1 subunits)  (cytosol)
   Genes: BOF

72. [Acyl-carrier-protein] 4'-pantetheine-phosphohydrolase, EC 3.1.4.14
   H2O + ACP <-> Phosphopantetheine + apo-ACP  (cytosol)
   Genes: GAPFILLING

73. Teichoic acid (glucose substituted) export, EC 3.6.3.40
   Prenol-45n teichoic acid-glucose substituted + Peptidoglycan polymer (n-1 subunits) <-> Undecaprenylphosphate + glycerol teichoic acid (n=45), linked, glucose substituted  (cytosol)
   Genes: (peg.1739 and peg.1740) or (peg.608 and peg.609)

74. UDPMurAc(oyl-L-Ala-D-gamma-Glu-L-Lys-D-Ala-D-Ala):undecaprenyl-, EC 2.7.8.13
   Undecaprenylphosphate + UDP-N-acetylmuramoyl-L-alanyl-D-glutamyl-6-carboxy-L-lysyl-D-alanyl- D-alanine <-> UMP + Undecaprenyl-diphospho-N-acetylmuramoyl-L-alanyl-D-glutamyl-meso-2-6-diaminopimeloyl-D-alanyl-D-alanine  (cytosol)
   Genes: peg.1060

75. dCTP:uridine 5'-phosphotransferase, EC 2.7.1.48
   Uridine + dCTP <-> UMP + dCDP  (cytosol)
   Genes: peg.1486

76. dGTP:uridine 5'-phosphotransferase, EC 2.7.1.48
   dGTP + Uridine <-> UMP + dGDP  (cytosol)
   Genes: peg.1486

77. ITP:uridine 5'-phosphotransferase, EC 2.7.1.48
   ITP + Uridine <-> IDP + UMP  (cytosol)
   Genes: peg.1486

78. ITP:cytidine 5'-phosphotransferase, EC 2.7.1.48
   ITP + Cytidine <-> CMP + IDP  (cytosol)
   Genes: peg.1354

79. UTP:uridine 5'-phosphotransferase, EC 2.7.1.48
   UTP + Uridine <-> UDP + UMP  (cytosol)
   Genes: peg.1486

80. dUTP:uridine 5'-phosphotransferase, EC 2.7.1.48
   Uridine + dUTP <-> UMP + dUDP  (cytosol)
   Genes: peg.1486

81. dATP:uridine 5'-phosphotransferase, EC 2.7.1.48
   dATP + Uridine <-> UMP + dADP  (cytosol)
   Genes: peg.1486

82. ATP:nucleoside-phosphate phosphotransferase, EC 2.7.4.4
   ATP + UMP <-> ADP + UDP  (cytosol)
   Genes: peg.1136

83. UDPMurAc(oyl-L-Ala-D-gamma-Glu-L-Lys-D-Ala-D-Ala):undecaprenyl-, EC 2.7.8.13
   Undecaprenylphosphate + UDPMurAc(oyl-L-Ala-D-gamma-Glu-L-Lys-D-Ala-D-Ala) <-> UMP + MurAc(oyl-L-Ala-D-gamma-Glu-L-Lys-D-Ala-D-Ala)-diphospho- undecaprenol  (cytosol)
   Genes: peg.1060

84. dTTP:uridine 5'-phosphotransferase, EC 2.7.1.48
   Uridine + TTP <-> UMP + dTDP  (cytosol)
   Genes: peg.1486

85. ATP:uridine 5'-phosphotransferase, EC 2.7.1.48
   ATP + Uridine <-> ADP + UMP  (cytosol)
   Genes: peg.1486

86. UDP-N-acetylglucosamine:undecaprenylphosphate N-acetylglucosamine -1-phosphate transferase, EC 2.7.8.33
   UDP-N-acetylglucosamine + Undecaprenylphosphate <-> UMP + Undecaprenyl diphospho N-acetyl-glucosamine  (cytosol)
   Genes: peg.718

87. GTP:uridine 5'-phosphotransferase, EC 2.7.1.48
   GTP + Uridine <-> GDP + UMP  (cytosol)
   Genes: peg.1486

88. TECA4S
   H2O + 30 UDP-glucose + 30 UDP-N-acetyl-D-galactosamine <-> 30 UDP + 30 UMP + tcam  (cytosol)
   Genes: INITIALGAPFILLING

89. UDP-N-acetyl-D-mannosamine:N-acetyl-beta-D-, EC 2.4.1.187
   UDP-N-acetyl-D-mannosamine + Undecaprenyl diphospho N-acetyl-glucosamine <-> UDP + N-Acetyl-beta-D-mannosaminyl-1,4-N-acetyl-D- glucosaminyldiphosphoundecaprenol  (cytosol)
   Genes: peg.607

90. CDP-glycerol:poly(glycerophosphate) glycerophosphotransferase, EC 2.7.8.12
   45 CDPglycerol + N-Acetyl-beta-D-mannosaminyl-1,4-N-acetyl-D- glucosaminyldiphosphoundecaprenol <-> 45 CMP + Prenol-45n teichoic acid  (cytosol)
   Genes: peg.610

91. Poly(glycerol-phosphate) alpha-glucosyltransferase, EC 2.4.1.52
   45 UDP-glucose + Prenol-45n teichoic acid <-> 45 UDP + Prenol-45n teichoic acid-glucose substituted  (cytosol)
   Genes: peg.537

92. Teichoic acid (unsubstituted) export, EC 3.6.3.40
   Prenol-45n teichoic acid + Peptidoglycan polymer (n-1 subunits) <-> Undecaprenylphosphate + glycerol teichoic acid (n=45), linked, unsubstituted  (cytosol)
   Genes: (peg.1739 and peg.1740) or (peg.608 and peg.609)

93. Teichoic acid (D-alanine substituted) export, EC 3.6.3.40
   Prenol-45n teichoic acid-alanine substituted + Peptidoglycan polymer (n-1 subunits) <-> Undecaprenylphosphate + glycerol teichoic acid (n=45), linked, D-ala substituted  (cytosol)
   Genes: (peg.1739 and peg.1740) or (peg.608 and peg.609)

94. D-alanine-poly(phosphoribitol) ligase, EC 6.1.1.13
   45 ATP + 45 D-Alanine + Prenol-45n teichoic acid -> 45 PPi + 45 AMP + Prenol-45n teichoic acid-alanine substituted  (cytosol)
   Genes: peg.815 and peg.816 and peg.817 and peg.818

95. NAD kinase (dTTP), EC 2.7.1.23
   NAD + TTP <-> NADP + dTDP  (cytosol)
   Genes: peg.889

96. dTTP:cytidine 5'-phosphotransferase, EC 2.7.1.48
   TTP + Cytidine <-> CMP + dTDP  (cytosol)
   Genes: peg.1486

97. UDP-N-acetylglucosamine-N-acetylmuramyl-(pentapeptide)pyrophosphoryl-undecaprenol N-acetylglucosamine transferase, EC 2.4.1.227
   UDP-N-acetylglucosamine + MurAc(oyl-L-Ala-D-gamma-Glu-L-Lys-D-Ala-D-Ala)-diphospho- undecaprenol <-> UDP + Undecaprenyl-diphospho-N-acetylmuramoyl-(N-acetylglucosamine)-L-alanyl-gamma-D-glutamyl-L-lysyl-D-alanyl-D-alanine  (cytosol)
   Genes: peg.1294

98. Undecaprenyl-diphospho-N-acetylmuramoyl-(N-acetylglucosamine)-, EC 6.3.1.2
   ATP + NH3 + Undecaprenyl-diphospho-N-acetylmuramoyl-(N-acetylglucosamine)-L-alanyl-gamma-D-glutamyl-L-lysyl-D-alanyl-D-alanine -> ADP + Phosphate + H+ + Undecaprenyl-diphospho-N-acetylmuramoyl-(N-acetylglucosamine)-L-alanyl-D-isoglutaminyl-L-lysyl-D-alanyl-D-alanine  (cytosol)
   Genes: peg.1187

99. guanylate kinase (GMP:dATP), EC 2.7.4.8
   dATP + GMP <-> GDP + dADP  (cytosol)
   Genes: peg.1087

100. dATP:cytidine 5'-phosphotransferase, EC 2.7.1.48
   dATP + Cytidine <-> CMP + dADP  (cytosol)
   Genes: peg.1486

101. ATP:nucleoside-diphosphate phosphatransferase, EC 2.7.4.6
   ATP + dADP <-> ADP + dATP  (cytosol)
   Genes: peg.1345

102. DNA synthesis
   0.884 dATP + 0.6692 dGTP + 0.6684 dCTP + 0.8807 TTP <-> 3.1023 PPi + DNA  (cytosol)
   Genes: (peg.1 and peg.1090 and peg.1112 and peg.1128 and peg.1142 and peg.1229 and peg.1230 and peg.1349 and peg.1370 and peg.1371 and peg.1437 and peg.1462 and peg.1557 and peg.1575 and peg.16 and peg.1773 and peg.1774 and peg.1966 and peg.2 and peg.449 and peg.455 and peg.5 and peg.6) or (peg.1 and peg.1090 and peg.1112 and peg.1128 and peg.1142 and peg.1229 and peg.1230 and peg.1349 and peg.1370 and peg.1371 and peg.1437 and peg.1462 and peg.1557 and peg.1575 and peg.16 and peg.1773 and peg.1774 and peg.2 and peg.361 and peg.449 and peg.455 and peg.5 and peg.6) or (peg.1 and peg.1090 and peg.1112 and peg.1128 and peg.1142 and peg.1229 and peg.1230 and peg.1349 and peg.1370 and peg.1371 and peg.1437 and peg.1462 and peg.1557 and peg.1575 and peg.16 and peg.1773 and peg.1774 and peg.1966 and peg.2 and peg.449 and peg.455 and peg.5 and peg.6) or (peg.1 and peg.1090 and peg.1112 and peg.1128 and peg.1142 and peg.1229 and peg.1230 and peg.1349 and peg.1370 and peg.1371 and peg.1437 and peg.1462 and peg.1557 and peg.1575 and peg.16 and peg.1773 and peg.1774 and peg.2 and peg.361 and peg.449 and peg.455 and peg.5 and peg.6)

103. dUTP:cytidine 5'-phosphotransferase, EC 2.7.1.48
   dUTP + Cytidine <-> CMP + dUDP  (cytosol)
   Genes: peg.1486

104. ATP:dTMP phosphotransferase, EC 2.7.4.4
   ATP + dUMP <-> ADP + dUDP  (cytosol)
   Genes: peg.1136

105. ATP:nucleoside-diphosphate phosphatransferase, EC 2.7.4.6
   ATP + dGDP <-> ADP + dGTP  (cytosol)
   Genes: peg.1345

106. dGTP:cytidine 5'-phosphotransferase, EC 2.7.1.48
   dGTP + Cytidine <-> CMP + dGDP  (cytosol)
   Genes: peg.1486

107. dCTP:cytidine 5'-phosphotransferase, EC 2.7.1.48
   dCTP + Cytidine <-> CMP + dCDP  (cytosol)
   Genes: peg.1486

108. UDP-N-acetylglucosamine-N-acetylmuramyl-(pentapeptide)pyrophosphoryl-undecaprenol N-acetylglucosamine transferase, EC 2.4.1.227
   UDP-N-acetylglucosamine + Undecaprenyl-diphospho-N-acetylmuramoyl-L-alanyl-D-glutamyl-meso-2-6-diaminopimeloyl-D-alanyl-D-alanine <-> UDP + Undecaprenyl-diphospho-N-acetylmuramoyl--N-acetylglucosamine-L-ala-D-glu-meso-2-6-diaminopimeloyl-D-ala-D-ala  (cytosol)
   Genes: peg.1294

109. Peptidoglycan subunit synthesis
   Undecaprenyl-diphospho-N-acetylmuramoyl--N-acetylglucosamine-L-ala-D-glu-meso-2-6-diaminopimeloyl-D-ala-D-ala + Peptidoglycan polymer (n-1 subunits) <-> Bactoprenyl diphosphate + Peptidoglycan polymer (n subunits)  (cytosol)
   Genes: (peg.1326) or (peg.1602)

110. Undecaprenyl-diphospho-N-acetylmuramoyl-(N-acetylglucosamine)-, EC 6.3.1.2
   ATP + NH3 + Undecaprenyl-diphospho-N-acetylmuramoyl--N-acetylglucosamine-L-ala-D-glu-meso-2-6-diaminopimeloyl-D-ala-D-ala -> ADP + Phosphate + H+ + Undecaprenyl-diphospho-N-acetylmuramoyl-(N-acetylglucosamine)-L-alanyl-D-glutaminyl-meso-2,6-diaminopimeloyl-D-alanyl-D-alanine  (cytosol)
   Genes: peg.1187

111. anteisoheptadecanoyl-Diacylglycerol kinase, EC 2.7.1.107
   ATP + 1,2-Dianteisoheptadecanoyl-sn-glycerol <-> ADP + 1,2-dianteisoheptadecanoyl-sn-glycerol 3-phosphate  (cytosol)
   Genes: peg.1444

112. Lysophospholipase L1 (2-acylglycerophosphotidate, n-C12:0) (periplasm), EC 3.1.1.5
   H2O + 1-dodecanoyl-sn-glycerol 3-phosphate <-> H+ + Glycerol-3-phosphate + ddca  (cytosol)
   Genes: (peg.1180) or (peg.1635)

113. Lysophospholipase L2 (2-acylglycerophosphotidate, n-C18:0), EC 3.1.1.5
   H2O + 2-octadecanoyl-sn-glycerol 3-phosphate <-> H+ + Glycerol-3-phosphate + ocdca  (cytosol)
   Genes: (peg.1180) or (peg.1635)

114. myristoyl-glycerol-3-phosphate O-acyltransferase, EC 2.3.1.15
   Glycerol-3-phosphate + Myristoyl-CoA -> CoA + 1-tetradecanoyl-sn-glycerol 3-phosphate  (cytosol)
   Genes: peg.1107 and peg.1228

115. myristoyl-1-acylglycerol-3-phosphate O-acyltransferase, EC 2.3.1.51
   Myristoyl-CoA + 1-tetradecanoyl-sn-glycerol 3-phosphate -> CoA + 1,2-ditetradecanoyl-sn-glycerol 3-phosphate  (cytosol)
   Genes: peg.1599

116. CDP-diacylglycerol synthetase (n-C14:0), EC 2.7.7.41
   CTP + 1,2-ditetradecanoyl-sn-glycerol 3-phosphate <-> PPi + CDP-1,2-ditetradecanoylglycerol  (cytosol)
   Genes: peg.1139

117. Phosphatidylglycerol synthase (n-C14:0), EC 2.7.8.5
   Glycerol-3-phosphate + CDP-1,2-ditetradecanoylglycerol <-> CMP + Phosphatidylglycerophosphate ditetradecanoyl  (cytosol)
   Genes: peg.1161

118. diacylglycerol kinase (n-C14:0), EC 2.7.1.107
   ATP + 1,2-Diacyl-sn-glycerol ditetradecanoyl <-> ADP + 1,2-ditetradecanoyl-sn-glycerol 3-phosphate  (cytosol)
   Genes: peg.1444

119. Lysophospholipase L1 (2-acylglycerophosphotidate, n-C14:0) (periplasm), EC 3.1.1.5
   H2O + 1-tetradecanoyl-sn-glycerol 3-phosphate <-> H+ + Glycerol-3-phosphate + Myristic acid  (cytosol)
   Genes: (peg.1180) or (peg.1635)

120. glycerol-3-phosphate acyltransferase (C16:0), EC 2.3.1.15
   Glycerol-3-phosphate + Palmitoyl-ACP -> ACP + 1-hexadecanoyl-sn-glycerol 3-phosphate  (cytosol)
   Genes: peg.1107 and peg.1228

121. 13-methyl-tetra-decanoyl-ACP:[acyl-carrier-protein] transferase, EC 2.3.1.0
   CoA + 13-methyl-tetra-decanoyl-ACP <-> fa3coa + ACP  (cytosol)
   Genes: peg.1108

122. 12-methyl-tetra-decanoyl-ACP:[acyl-carrier-protein] transferase, EC 2.3.1.0
   CoA + 12-methyl-tetra-decanoyl-ACP <-> fa4coa + ACP  (cytosol)
   Genes: peg.1108

123. anteisopentadecanoyl-glycerol-3-phosphate O-acyltransferase, EC 2.3.1.15
   Glycerol-3-phosphate + fa4coa -> CoA + 1-anteisopentadecanoyl-sn-glycerol 3-phosphate  (cytosol)
   Genes: peg.1107 and peg.1228

124. anteisopentadecanoyl-1-acylglycerol-3-phosphate O-acyltransferase, EC 2.3.1.51
   fa4coa + 1-anteisopentadecanoyl-sn-glycerol 3-phosphate -> CoA + 1,2-dianteisopentadecanoyl-sn-glycerol 3-phosphate  (cytosol)
   Genes: peg.1599

125. anteisopentadecanoyl-Diacylglycerol kinase, EC 2.7.1.107
   ATP + 1,2-Dianteisopentadecanoyl-sn-glycerol <-> ADP + 1,2-dianteisopentadecanoyl-sn-glycerol 3-phosphate  (cytosol)
   Genes: peg.1444

126. anteisopentadecanoyl-phosphatidate cytidylyltransferase, EC 2.7.7.41
   CTP + 1,2-dianteisopentadecanoyl-sn-glycerol 3-phosphate <-> PPi + CDP-1,2-dianteisopentadecanoylglycerol  (cytosol)
   Genes: peg.1139

127. anteisopentadecanoyl-CDPdiacylglycerol:sn-glycerol-3-phosphate 3-phosphatidyltransferase, EC 2.7.8.5
   Glycerol-3-phosphate + CDP-1,2-dianteisopentadecanoylglycerol <-> CMP + Dianteisopentadecanoylphosphatidylglycerophosphate  (cytosol)
   Genes: peg.1161

128. 2-methylbutanoyl-CoA:[acyl-carrier-protein] transferase, EC 2.3.1.0
   2-Methylbutyryl-CoA + ACP <-> CoA + 2-methylbutyryl-ACP  (cytosol)
   Genes: peg.1108

129. 4-methyl-3-oxo-hexanoyl-ACP:malonyl-[acyl-carrier-protein] C-acyltransferase (decarboxylating), EC 2.3.1.0
   H+ + Malonyl-acyl-carrierprotein- + 2-methylbutyryl-ACP -> CO2 + ACP + 4-methyl-3-oxo-hexanoyl-ACP  (cytosol)
   Genes: peg.866 and peg.867

130. tetradecanoyl-ACP:[acyl-carrier-protein] transferase, EC 2.3.1.1
   CoA + Myristoyl-ACP <-> Myristoyl-CoA + ACP  (cytosol)
   Genes: peg.1108

131. 14-methyl-hexa-decanoyl-ACP:[acyl-carrier-protein] transferase, EC 2.3.1.0
   CoA + 14-methyl-hexa-decanoyl-ACP <-> fa12coa + ACP  (cytosol)
   Genes: peg.1108

132. 15-methyl-hexa-decanoyl-ACP:[acyl-carrier-protein] transferase, EC 2.3.1.0
   CoA + 15-methyl-hexa-decanoyl-ACP <-> fa11coa + ACP  (cytosol)
   Genes: peg.1108

133. isoheptadecanoyl-1-acylglycerol-3-phosphate O-acyltransferase, EC 2.3.1.51
   fa11coa + 1-isoheptadecanoyl-sn-glycerol 3-phosphate -> CoA + 1,2-diisoheptadecanoyl-sn-glycerol 3-phosphate  (cytosol)
   Genes: peg.1599

134. isoheptadecanoyl-Diacylglycerol kinase, EC 2.7.1.107
   ATP + 1,2-Diisoheptadecanoyl-sn-glycerol <-> ADP + 1,2-diisoheptadecanoyl-sn-glycerol 3-phosphate  (cytosol)
   Genes: peg.1444

135. isoheptadecanoyl-phosphatidate cytidylyltransferase, EC 2.7.7.41
   CTP + 1,2-diisoheptadecanoyl-sn-glycerol 3-phosphate <-> PPi + CDP-1,2-diisoheptadecanoylglycerol  (cytosol)
   Genes: peg.1139

136. isoheptadecanoyl-glycerol-3-phosphate O-acyltransferase, EC 2.3.1.15
   Glycerol-3-phosphate + fa11coa -> CoA + 1-isoheptadecanoyl-sn-glycerol 3-phosphate  (cytosol)
   Genes: peg.1107 and peg.1228

137. stearyl-ACP:[acyl-carrier-protein] transferase, EC 2.3.1.3
   CoA + Octodecanoyl-ACP <-> strcoa + ACP  (cytosol)
   Genes: peg.1108

138. stearoyl-1-acylglycerol-3-phosphate O-acyltransferase, EC 2.3.1.51
   strcoa + 1-octadecanoyl-sn-glycerol 3-phosphate -> CoA + 1,2-dioctadecanoyl-sn-glycerol 3-phosphate  (cytosol)
   Genes: peg.1599

139. CDP-diacylglycerol synthetase (n-C18:0), EC 2.7.7.41
   CTP + 1,2-dioctadecanoyl-sn-glycerol 3-phosphate <-> PPi + CDP-1,2-dioctadecanoylglycerol  (cytosol)
   Genes: peg.1139

140. diacylglycerol kinase (n-C18:0), EC 2.7.1.107
   ATP + 1,2-Diacyl-sn-glycerol dioctadecanoyl <-> ADP + 1,2-dioctadecanoyl-sn-glycerol 3-phosphate  (cytosol)
   Genes: peg.1444

141. stearoyl-glycerol-3-phosphate O-acyltransferase, EC 2.3.1.15
   Glycerol-3-phosphate + strcoa -> CoA + 1-octadecanoyl-sn-glycerol 3-phosphate  (cytosol)
   Genes: peg.1107 and peg.1228

142. Lysophospholipase L1 (2-acylglycerophosphotidate, n-C18:0) (periplasm), EC 3.1.1.5
   H2O + 1-octadecanoyl-sn-glycerol 3-phosphate <-> H+ + Glycerol-3-phosphate + ocdca  (cytosol)
   Genes: (peg.1180) or (peg.1635)

143. Phosphatidylglycerol synthase (n-C16:0), EC 2.7.8.5
   Glycerol-3-phosphate + CDP-1,2-dihexadecanoylglycerol <-> CMP + Phosphatidylglycerophosphate dihexadecanoyl  (cytosol)
   Genes: peg.1161

144. glycerol-3-phosphate acyltransferase (C14:1), EC 2.3.1.15
   Glycerol-3-phosphate + Tetradecenoyl-ACP -> ACP + 1-tetradec-7-enoyl-sn-glycerol 3-phosphate  (cytosol)
   Genes: peg.1107 and peg.1228

145. 1-tetradec-7-enoyl-sn-glycerol 3-phosphate O-acyltransferase (n-C14:1), EC 2.3.1.51
   Tetradecenoyl-ACP + 1-tetradec-7-enoyl-sn-glycerol 3-phosphate -> ACP + 1,2-ditetradec-7-enoyl-sn-glycerol 3-phosphate  (cytosol)
   Genes: peg.1599

146. diacylglycerol kinase (n-C14:1), EC 2.7.1.107
   ATP + 1,2-Diacyl-sn-glycerol ditetradec-7-enoyl <-> ADP + 1,2-ditetradec-7-enoyl-sn-glycerol 3-phosphate  (cytosol)
   Genes: peg.1444